Nucleotide metabolism - Escherichia coli UMNK88 (ETEC, porcine)
KEGG pathway eun01232
Organism: Escherichia coli UMNK88 (ETEC, porcine) (Prokaryotes > Bacteria > Enterobacteria > Escherichia)
The steps and any description are KEGG's general ones. This genome's genes are matched to them by orthology.
Class: Pathway map

## Deoxyribonucleotide biosynthesis, ADP/GDP/CDP/UDP => dATP/dGTP/dCTP/dUTP (module M00053, complete in this genome)
(1) ADP => dADP. dADP + Thioredoxin disulfide + H2O <=> Thioredoxin + ADP (R02017, EC 1.17.4.1). Catalysed by ribonucleoside-diphosphate reductase alpha chain: UMNK88_2783, UMNK88_3344; ribonucleoside-diphosphate reductase beta chain: UMNK88_2784, UMNK88_3345.
(2) dADP <=> dATP. ATP + dADP <=> ADP + dATP (R01137, EC 2.7.4.6). Catalysed by nucleoside-diphosphate kinase: UMNK88_3168.
(3) New starting compound: GDP => dGDP. dGDP + Thioredoxin disulfide + H2O <=> GDP + Thioredoxin (R02019, EC 1.17.4.1). Catalysed by ribonucleoside-diphosphate reductase alpha chain: UMNK88_2783, UMNK88_3344; ribonucleoside-diphosphate reductase beta chain: UMNK88_2784, UMNK88_3345.
(4) dGDP <=> dGTP. ATP + dGDP <=> ADP + dGTP (R01857, EC 2.7.4.6). Catalysed by nucleoside-diphosphate kinase: UMNK88_3168.
(5) New starting compound: CDP => dCDP. dCDP + Thioredoxin disulfide + H2O <=> Thioredoxin + CDP (R02024, EC 1.17.4.1). Catalysed by ribonucleoside-diphosphate reductase alpha chain: UMNK88_2783, UMNK88_3344; ribonucleoside-diphosphate reductase beta chain: UMNK88_2784, UMNK88_3345.
(6) dCDP <=> dCTP. ATP + dCDP <=> ADP + dCTP (R02326, EC 2.7.4.6). Catalysed by nucleoside-diphosphate kinase: UMNK88_3168.
(7) New starting compound: UDP <=> dUDP. dUDP + Thioredoxin disulfide + H2O <=> Thioredoxin + UDP (R02018, EC 1.17.4.1). Catalysed by ribonucleoside-diphosphate reductase alpha chain: UMNK88_2783, UMNK88_3344; ribonucleoside-diphosphate reductase beta chain: UMNK88_2784, UMNK88_3345.
(8) dUDP <=> dUTP. ATP + dUDP <=> ADP + dUTP (R02331, EC 2.7.4.6). Catalysed by nucleoside-diphosphate kinase: UMNK88_3168.

## Pyrimidine deoxyribonucleotide biosynthesis, UDP => dTTP (module M00938, complete in this genome)
(1) UDP <=> dUDP. Reaction R02018 (UMNK88_2783, UMNK88_3344, UMNK88_2784, UMNK88_3345), as in step 7 of module M00053.
(2) dUDP <=> dUTP. Reaction R02331 (UMNK88_3168), as in step 8 of module M00053.
(3) dUTP => dUMP. dUTP + H2O <=> dUMP + Diphosphate (R02100, EC 3.6.1.23). Catalysed by dUTP diphosphatase: dut (UMNK88_4424).
(4) dUMP => dTMP. dUMP + 5,10-Methylenetetrahydrofolate <=> Dihydrofolate + dTMP (R02101, EC 2.1.1.45). Catalysed by thymidylate synthase: thyA (UMNK88_3511).
(5) dTMP => dTDP. ATP + dTMP <=> ADP + dTDP (R02094, EC 2.7.4.9). Catalysed by dTMP kinase: tmk (UMNK88_1368).
(6) dTDP <=> dTTP. ATP + dTDP <=> ADP + dTTP (R02093, EC 2.7.4.6). Catalysed by nucleoside-diphosphate kinase: UMNK88_3168.

## Guanine ribonucleotide biosynthesis, IMP => GDP,GTP (module M00050, complete in this genome)
(1) IMP => Xanthosine 5'-phosphate. IMP + NAD+ + H2O <=> Xanthosine 5'-phosphate + NADH + H+ (R01130, EC 1.1.1.205). Catalysed by IMP dehydrogenase: guaB (UMNK88_3157).
(2) Xanthosine 5'-phosphate => GMP. ATP + Xanthosine 5'-phosphate + Ammonia <=> AMP + Diphosphate + GMP (R01230, EC 6.3.5.2). Catalysed by GMP synthase (glutamine-hydrolysing): guaA (UMNK88_3156). Alternatively: ATP + Xanthosine 5'-phosphate + L-Glutamine + H2O <=> AMP + Diphosphate + GMP + L-Glutamate (R01231, EC 6.3.5.2). Catalysed by GMP synthase (glutamine-hydrolysing): guaA.
(3) GMP <=> GDP. ATP + GMP <=> ADP + GDP (R00332, EC 2.7.4.8). Catalysed by guanylate kinase: gmk (UMNK88_4453).
(4) GDP <=> GTP. ATP + GDP <=> ADP + GTP (R00330, EC 2.7.4.6). Catalysed by nucleoside-diphosphate kinase: UMNK88_3168.

## Pyrimidine ribonucleotide biosynthesis, UMP => UDP/UTP,CDP/CTP (module M00052, complete in this genome)
(1) UMP <=> UDP. ATP + UMP <=> ADP + UDP (R00158, EC 2.7.4.22). Catalysed by uridylate kinase: pyrH (UMNK88_175).
(2) UDP <=> UTP. ATP + UDP <=> ADP + UTP (R00156, EC 2.7.4.6). Catalysed by nucleoside-diphosphate kinase: UMNK88_3168.
(3) UTP => CTP. ATP + UTP + Ammonia <=> ADP + Orthophosphate + CTP (R00571, EC 6.3.4.2). Catalysed by CTP synthase: pyrG (UMNK88_3463). Alternatively: ATP + UTP + L-Glutamine + H2O <=> ADP + Orthophosphate + CTP + L-Glutamate (R00573, EC 6.3.4.2). Catalysed by CTP synthase: pyrG.
(4) CTP <=> CDP. ATP + CDP <=> ADP + CTP (R00570, EC 2.7.4.6). Catalysed by nucleoside-diphosphate kinase: UMNK88_3168.

## Adenine ribonucleotide degradation, AMP => Urate (module M00958, complete in this genome)
(1) AMP => IMP. Reaction R00181. No gene is listed for this step.
(2) IMP => Inosine. IMP + H2O <=> Inosine + Orthophosphate (R01126, EC 3.1.3.5, 3.1.3.-). Catalysed by 5'-nucleotidase: nagD (UMNK88_710); 5'/3'-nucleotidase: surE (UMNK88_3419); 5'-nucleotidase / UDP-sugar diphosphatase: UMNK88_533; GMP/IMP 5'-nucleotidase: UMNK88_4165.
(3) From the substrate of step 1: AMP => Adenosine. AMP + H2O <=> Adenosine + Orthophosphate (R00183, EC 3.1.3.5). Catalysed by 5'-nucleotidase: nagD; 5'/3'-nucleotidase: surE; 5'-nucleotidase / UDP-sugar diphosphatase: UMNK88_533.
(4) Adenosine => Inosine. Adenosine + H2O <=> Inosine + Ammonia (R01560, EC 3.5.4.4). Catalysed by adenosine deaminase: add (UMNK88_2082); purine-nucleoside/S-methyl-5'-thioadenosine phosphorylase / adenosine deaminase: UMNK88_3248.
(5) Inosine <=> Hypoxanthine. Inosine + Orthophosphate <=> Hypoxanthine + alpha-D-Ribose 1-phosphate (R01863, EC 2.4.2.1). Catalysed by purine-nucleoside phosphorylase: xapA (UMNK88_3008); purine-nucleoside phosphorylase: deoD (UMNK88_5303); purine-nucleoside/S-methyl-5'-thioadenosine phosphorylase / adenosine deaminase: UMNK88_3248; purine/pyrimidine-nucleoside phosphorylase: UMNK88_440.
(6) Hypoxanthine => Xanthine. Hypoxanthine + NAD+ + H2O <=> Xanthine + NADH + H+ (R01768, EC 1.17.1.4). Catalysed by xanthine dehydrogenase molybdenum-binding subunit: UMNK88_3558; xanthine dehydrogenase YagR molybdenum-binding subunit: UMNK88_332; xanthine dehydrogenase YagS FAD-binding subunit: UMNK88_333; xanthine dehydrogenase FAD-binding subunit: UMNK88_3559; xanthine dehydrogenase iron-sulfur-binding subunit: UMNK88_3560; xanthine dehydrogenase YagT iron-sulfur-binding subunit: UMNK88_334.
(7) Xanthine => Urate. Xanthine + NAD+ + H2O <=> Urate + NADH + H+ (R02103, EC 1.17.1.4). Catalysed by xanthine dehydrogenase molybdenum-binding subunit: UMNK88_3558; xanthine dehydrogenase YagR molybdenum-binding subunit: UMNK88_332; xanthine dehydrogenase YagS FAD-binding subunit: UMNK88_333; xanthine dehydrogenase FAD-binding subunit: UMNK88_3559; xanthine dehydrogenase iron-sulfur-binding subunit: UMNK88_3560; xanthine dehydrogenase YagT iron-sulfur-binding subunit: UMNK88_334.

## Adenine ribonucleotide biosynthesis, IMP => ADP,ATP (module M00049, complete in this genome)
(1) IMP => N6-(1,2-Dicarboxyethyl)-AMP. GTP + IMP + L-Aspartate <=> GDP + Orthophosphate + N6-(1,2-Dicarboxyethyl)-AMP (R01135, EC 6.3.4.4). Catalysed by adenylosuccinate synthase: purA (UMNK88_5116).
(2) N6-(1,2-Dicarboxyethyl)-AMP => AMP. N6-(1,2-Dicarboxyethyl)-AMP <=> Fumarate + AMP (R01083, EC 4.3.2.2). Catalysed by adenylosuccinate lyase: purB (UMNK88_1462).
(3) AMP <=> ADP. ATP + AMP <=> 2 ADP (R00127, EC 2.7.4.3). Catalysed by adenylate kinase: UMNK88_527.
(4) ADP <=> ATP. ATP + NDP <=> ADP + Nucleoside triphosphate (R00331, EC 2.7.4.6). Catalysed by nucleoside-diphosphate kinase: UMNK88_3168.

## Guanine ribonucleotide degradation, GMP => Urate (module M00959, complete in this genome)
(1) GMP => Guanosine. GMP + H2O <=> Guanosine + Orthophosphate (R01227, EC 3.1.3.5, 3.1.3.-). Catalysed by 5'-nucleotidase: nagD; 5'/3'-nucleotidase: surE; 5'-nucleotidase / UDP-sugar diphosphatase: UMNK88_533; GMP/IMP 5'-nucleotidase: UMNK88_4165.
(2) Guanosine <=> Guanine. Guanosine + Orthophosphate <=> Guanine + alpha-D-Ribose 1-phosphate (R02147, EC 2.4.2.1). Catalysed by purine-nucleoside phosphorylase: xapA; purine-nucleoside phosphorylase: deoD; purine-nucleoside/S-methyl-5'-thioadenosine phosphorylase / adenosine deaminase: UMNK88_3248; purine/pyrimidine-nucleoside phosphorylase: UMNK88_440.
(3) Guanine => Xanthine. Guanine + H2O <=> Xanthine + Ammonia (R01676, EC 3.5.4.3). Catalysed by guanine deaminase: guaD (UMNK88_3575).
(4) Xanthine => Urate. Reaction R02103 (UMNK88_3558, UMNK88_332, UMNK88_333, UMNK88_3559, UMNK88_3560, UMNK88_334), as in step 7 of module M00958.

## Further reactions
  AMP => Adenine. AMP + H2O <=> Adenine + D-Ribose 5-phosphate (R00182, EC 3.2.2.4). Catalysed by AMP nucleosidase: amn (UMNK88_2504); pyrimidine/purine-5'-nucleotide nucleosidase: UMNK88_3480.
  Adenine <=> AMP. AMP + Diphosphate <=> Adenine + 5-Phospho-alpha-D-ribose 1-diphosphate (R00190, EC 2.4.2.7). Catalysed by adenine phosphoribosyltransferase: apt (UMNK88_522).
  Adenine => Hypoxanthine. Adenine + H2O <=> Hypoxanthine + Ammonia (R01244, EC 3.5.4.2). Catalysed by adenine deaminase: ade (UMNK88_4474).
  Hypoxanthine => IMP. IMP + Diphosphate <=> Hypoxanthine + 5-Phospho-alpha-D-ribose 1-diphosphate (R01132, EC 2.4.2.8). Catalysed by hypoxanthine phosphoribosyltransferase: hpt (UMNK88_124).
  GMP => IMP. IMP + Ammonia + NADP+ <=> GMP + NADPH + H+ (R01134, EC 1.7.1.7). Catalysed by GMP reductase: guaC (UMNK88_103).
  dGTP => Deoxyguanosine. dGTP + H2O <=> Deoxyguanosine + Triphosphate (R01856, EC 3.1.5.1). Catalysed by dGTPase: dgt (UMNK88_164).
  dGMP => Deoxyguanosine. dGMP + H2O <=> Deoxyguanosine + Orthophosphate (R01968, EC 3.1.3.5, 3.1.3.89). Catalysed by 5'-nucleotidase: nagD; 5'/3'-nucleotidase: surE; 5'-nucleotidase: UMNK88_282; 5'-deoxynucleotidase: UMNK88_2841; 5'-nucleotidase / UDP-sugar diphosphatase: UMNK88_533.
  Deoxyguanosine <=> Guanine. Deoxyguanosine + Orthophosphate <=> Guanine + 2-Deoxy-D-ribose 1-phosphate (R01969, EC 2.4.2.1). Catalysed by purine-nucleoside phosphorylase: xapA; purine-nucleoside phosphorylase: deoD.
  Guanine => GMP. GMP + Diphosphate <=> Guanine + 5-Phospho-alpha-D-ribose 1-diphosphate (R01229, EC 2.4.2.22, 2.4.2.8). Catalysed by hypoxanthine phosphoribosyltransferase: hpt; xanthine phosphoribosyltransferase: UMNK88_272.
  dGMP <=> dGDP. ATP + dGMP <=> ADP + dGDP (R02090, EC 2.7.4.8). Catalysed by guanylate kinase: gmk.
  CMP => Cytosine. CMP + H2O <=> Cytosine + D-Ribose 5-phosphate (R00510, EC 3.2.2.10). Catalysed by pyrimidine/purine-5'-nucleotide nucleosidase: UMNK88_3480.
  Cytosine => Uracil. Cytosine + H2O <=> Uracil + Ammonia (R00974, EC 3.5.4.1). Catalysed by cytosine/creatinine deaminase: UMNK88_386.
  Uracil => UMP. UMP + Diphosphate <=> Uracil + 5-Phospho-alpha-D-ribose 1-diphosphate (R00966, EC 2.4.2.9). Catalysed by uracil phosphoribosyltransferase: upp (UMNK88_3094).
  UMP => Uridine. UMP + H2O <=> Uridine + Orthophosphate (R00963, EC 3.1.3.5, 3.1.3.-). Catalysed by 5'-nucleotidase: nagD; 5'/3'-nucleotidase: surE; pyrimidine 5'-nucleotidase: UMNK88_5291; 5'-nucleotidase / UDP-sugar diphosphatase: UMNK88_533.
  Uridine => UMP. ATP + Uridine <=> ADP + UMP (R00964, EC 2.7.1.48). Catalysed by uridine kinase: UMNK88_2611.
  UMP => Uracil. UMP + H2O <=> Uracil + D-Ribose 5-phosphate (R12955, EC 3.2.2.10). Catalysed by pyrimidine/purine-5'-nucleotide nucleosidase: UMNK88_3480.
  Uridine => UMP. GTP + Uridine <=> GDP + UMP (R00968, EC 2.7.1.48). Catalysed by uridine kinase: UMNK88_2611.
  Uridine => Uracil. Uridine + H2O <=> Uracil + D-Ribose (R01080, EC 3.2.2.8). Catalysed by pyrimidine-specific ribonucleoside hydrolase: UMNK88_688; ribosylpyrimidine nucleosidase: UMNK88_2707; non-specific riboncleoside hydrolase: UMNK88_28.
  Uridine <=> Uracil. Uridine + Orthophosphate <=> Uracil + alpha-D-Ribose 1-phosphate (R01876, EC 2.4.2.2, 2.4.2.3). Catalysed by uridine phosphorylase: udp (UMNK88_4655); purine/pyrimidine-nucleoside phosphorylase: UMNK88_440.
  CMP => Cytidine. CMP + H2O <=> Cytidine + Orthophosphate (R00511, EC 3.1.3.5, 3.1.3.-). Catalysed by 5'-nucleotidase: nagD; 5'/3'-nucleotidase: surE; pyrimidine 5'-nucleotidase: UMNK88_5291; 5'-nucleotidase / UDP-sugar diphosphatase: UMNK88_533.
  Cytidine => CMP. ATP + Cytidine <=> ADP + CMP (R00513, EC 2.7.1.48). Catalysed by uridine kinase: UMNK88_2611.
  CMP <=> CDP. ATP + CMP <=> ADP + CDP (R00512, EC 2.7.4.25). Catalysed by CMP/dCMP kinase: cmk (UMNK88_1062).
  Cytidine => CMP. GTP + Cytidine <=> GDP + CMP (R00517, EC 2.7.1.48). Catalysed by uridine kinase: UMNK88_2611.
  Cytidine => Uridine. Cytidine + H2O <=> Uridine + Ammonia (R01878, EC 3.5.4.5). Catalysed by cytidine deaminase: cdd (UMNK88_2687).
  Cytidine => Cytosine. Cytidine + H2O <=> Cytosine + D-Ribose (R02137, EC 3.2.2.8). Catalysed by pyrimidine-specific ribonucleoside hydrolase: UMNK88_688; ribosylpyrimidine nucleosidase: UMNK88_2707; non-specific riboncleoside hydrolase: UMNK88_28.
  Cytidine <=> Cytosine. Cytidine + Orthophosphate <=> Cytosine + alpha-D-Ribose 1-phosphate (R02296, EC 2.4.2.2). Catalysed by purine/pyrimidine-nucleoside phosphorylase: UMNK88_440.
  dCTP => dCMP. dCTP + H2O <=> dCMP + Diphosphate (R01668, EC 3.6.1.65). Catalysed by (d)CTP diphosphatase: UMNK88_2225.
  dUMP => dUDP. ATP + dUMP <=> ADP + dUDP (R02098, EC 2.7.4.9). Catalysed by dTMP kinase: tmk.
  dUMP => Deoxyuridine. dUMP + H2O <=> Deoxyuridine + Orthophosphate (R02102, EC 3.1.3.5, 3.1.3.89, 3.1.3.-). Catalysed by 5'-nucleotidase: nagD; 5'/3'-nucleotidase: surE; 5'-nucleotidase: UMNK88_282; 5'-deoxynucleotidase: UMNK88_2841; pyrimidine 5'-nucleotidase: UMNK88_5291; 5'-nucleotidase / UDP-sugar diphosphatase: UMNK88_533.
  Deoxyuridine => dUMP. ATP + Deoxyuridine <=> ADP + dUMP (R02099, EC 2.7.1.21). Catalysed by thymidine kinase: UMNK88_1556.
  dCMP => Deoxycytidine. dCMP + H2O <=> Deoxycytidine + Orthophosphate (R01664, EC 3.1.3.5, 3.1.3.89, 3.1.3.-). Catalysed by 5'-nucleotidase: nagD; 5'/3'-nucleotidase: surE; 5'-nucleotidase: UMNK88_282; 5'-deoxynucleotidase: UMNK88_2841; pyrimidine 5'-nucleotidase: UMNK88_5291; 5'-nucleotidase / UDP-sugar diphosphatase: UMNK88_533.
  dCMP <=> dCDP. ATP + dCMP <=> ADP + dCDP (R01665, EC 2.7.4.25). Catalysed by CMP/dCMP kinase: cmk.
  Deoxycytidine => Deoxyuridine. Deoxycytidine + H2O <=> Deoxyuridine + Ammonia (R02485, EC 3.5.4.5). Catalysed by cytidine deaminase: cdd.
  dCTP => dUTP. dCTP + H2O <=> dUTP + Ammonia (R02325, EC 3.5.4.13). Catalysed by dCTP deaminase: UMNK88_2610.
  dTMP => Thymidine. dTMP + H2O <=> Thymidine + Orthophosphate (R01569, EC 3.1.3.5, 3.1.3.89, 3.1.3.-). Catalysed by 5'-nucleotidase: nagD; 5'/3'-nucleotidase: surE; 5'-nucleotidase: UMNK88_282; 5'-deoxynucleotidase: UMNK88_2841; pyrimidine 5'-nucleotidase: UMNK88_5291; 5'-nucleotidase / UDP-sugar diphosphatase: UMNK88_533.
  Thymidine => dTMP. ATP + Thymidine <=> ADP + dTMP (R01567, EC 2.7.1.21). Catalysed by thymidine kinase: UMNK88_1556.
  dTMP => Thymine. dTMP + H2O <=> Thymine + 2-Deoxy-D-ribose 1-phosphate (R12956, EC 3.2.2.10). Catalysed by pyrimidine/purine-5'-nucleotide nucleosidase: UMNK88_3480.
  Thymidine <=> Thymine. Thymidine + Orthophosphate <=> Thymine + 2-Deoxy-D-ribose 1-phosphate (R01570, EC 2.4.2.2, 2.4.2.4). Catalysed by thymidine phosphorylase: deoA (UMNK88_5301); purine/pyrimidine-nucleoside phosphorylase: UMNK88_440.
  dTTP => dTMP. dTTP + H2O <=> dTMP + Diphosphate (R11323, EC 3.6.1.9, 3.6.1.-). Catalysed by nucleoside triphosphate diphosphatase: UMNK88_3464; nucleoside triphosphate pyrophosphatase: yhdE (UMNK88_4008).
  Inosine <=> IMP. ATP + Inosine <=> ADP + IMP (R01131, EC 2.7.1.73). Catalysed by inosine kinase: UMNK88_530.
  Adenosine <=> Adenine. Adenosine + Orthophosphate <=> Adenine + alpha-D-Ribose 1-phosphate (R01561, EC 2.4.2.1). Catalysed by purine-nucleoside phosphorylase: xapA; purine-nucleoside phosphorylase: deoD; purine-nucleoside/S-methyl-5'-thioadenosine phosphorylase / adenosine deaminase: UMNK88_3248; purine/pyrimidine-nucleoside phosphorylase: UMNK88_440.
  Xanthine => Xanthosine 5'-phosphate. Xanthosine 5'-phosphate + Diphosphate <=> Xanthine + 5-Phospho-alpha-D-ribose 1-diphosphate (R02142, EC 2.4.2.22, 2.4.2.8). Catalysed by hypoxanthine phosphoribosyltransferase: hpt; xanthine phosphoribosyltransferase: UMNK88_272.
  Xanthosine 5'-phosphate => Xanthosine. Xanthosine 5'-phosphate + H2O <=> Xanthosine + Orthophosphate (R02719, EC 3.1.3.5). Catalysed by 5'-nucleotidase: nagD; 5'/3'-nucleotidase: surE; 5'-nucleotidase / UDP-sugar diphosphatase: UMNK88_533.
  Xanthosine <=> Xanthine. Xanthosine + Orthophosphate <=> Xanthine + alpha-D-Ribose 1-phosphate (R02297, EC 2.4.2.1). Catalysed by purine-nucleoside phosphorylase: xapA; purine-nucleoside phosphorylase: deoD; purine/pyrimidine-nucleoside phosphorylase: UMNK88_440.
  ATP => AMP. ATP + H2O <=> AMP + Diphosphate (R00087, EC 3.6.1.9). Catalysed by nucleoside triphosphate diphosphatase: UMNK88_3464.
  ATP => dATP. ATP + Formate <=> dATP + CO2 + H2O (R11634, EC 1.1.98.6). Catalysed by ribonucleoside-triphosphate reductase (formate): nrdD (UMNK88_5184).
  GTP => GMP. GTP + H2O <=> GMP + Diphosphate (R00426, EC 3.6.1.9). Catalysed by nucleoside triphosphate diphosphatase: UMNK88_3464.
  GTP => dGTP. GTP + Formate <=> dGTP + CO2 + H2O (R11633, EC 1.1.98.6). Catalysed by ribonucleoside-triphosphate reductase (formate): nrdD.
  UTP => UMP. UTP + H2O <=> UMP + Diphosphate (R00662, EC 3.6.1.9, 3.6.1.-). Catalysed by nucleoside triphosphate diphosphatase: UMNK88_3464; nucleoside triphosphate pyrophosphatase: yhdE; UTP pyrophosphatase: UMNK88_3840.
  UTP => dUTP. UTP + Formate <=> dUTP + CO2 + H2O (R11635, EC 1.1.98.6). Catalysed by ribonucleoside-triphosphate reductase (formate): nrdD.
  CTP => CMP. CTP + H2O <=> CMP + Diphosphate (R00515, EC 3.6.1.65, 3.6.1.9, 3.6.1.-). Catalysed by nucleoside triphosphate diphosphatase: UMNK88_3464; nucleoside triphosphate pyrophosphatase: yhdE; (d)CTP diphosphatase: UMNK88_2225.
  CTP => dCTP. CTP + Formate <=> dCTP + CO2 + H2O (R11636, EC 1.1.98.6). Catalysed by ribonucleoside-triphosphate reductase (formate): nrdD.
  Guanosine <=> GMP. ATP + Guanosine <=> ADP + GMP (R01228, EC 2.7.1.73). Catalysed by inosine kinase: UMNK88_530.
  XTP => Xanthosine 5'-phosphate. XTP + H2O <=> Xanthosine 5'-phosphate + Diphosphate (R02720, EC 3.6.1.66). Catalysed by XTP/dITP diphosphohydrolase: rdgB (UMNK88_3651).
  dIDP <=> dITP. ATP + dIDP <=> ADP + dITP (R03530, EC 2.7.4.6). Catalysed by nucleoside-diphosphate kinase: UMNK88_3168.
  dITP => 2'-Deoxyinosine 5'-phosphate. dITP + H2O <=> 2'-Deoxyinosine 5'-phosphate + Diphosphate (R03531, EC 3.6.1.66). Catalysed by XTP/dITP diphosphohydrolase: rdgB.
  2'-Deoxyinosine 5'-phosphate => Deoxyinosine. 2'-Deoxyinosine 5'-phosphate + H2O <=> Deoxyinosine + Orthophosphate (R12958, EC 3.1.3.5, 3.1.3.89). Catalysed by 5'-nucleotidase: nagD; 5'/3'-nucleotidase: surE; 5'-nucleotidase: UMNK88_282; 5'-deoxynucleotidase: UMNK88_2841; 5'-nucleotidase / UDP-sugar diphosphatase: UMNK88_533.
  Deoxyinosine <=> Hypoxanthine. Deoxyinosine + Orthophosphate <=> Hypoxanthine + 2-Deoxy-D-ribose 1-phosphate (R02748, EC 2.4.2.1). Catalysed by purine-nucleoside phosphorylase: xapA; purine-nucleoside phosphorylase: deoD.
  XTP => XDP. XTP + H2O <=> XDP + Orthophosphate (R12589, EC 3.6.1.73). Catalysed by inosine/xanthosine triphosphatase: UMNK88_5313.
  ITP => IDP. ITP + H2O <=> IDP + Orthophosphate (R00719, EC 3.6.1.73). Catalysed by inosine/xanthosine triphosphatase: UMNK88_5313.
  IDP <=> ITP. ATP + IDP <=> ADP + ITP (R00722, EC 2.7.4.6). Catalysed by nucleoside-diphosphate kinase: UMNK88_3168.
  dAMP <=> dADP. ATP + dAMP <=> ADP + dADP (R01547, EC 2.7.4.3). Catalysed by adenylate kinase: UMNK88_527.
  dAMP => Deoxyadenosine. dAMP + H2O <=> Deoxyadenosine + Orthophosphate (R02088, EC 3.1.3.5, 3.1.3.89). Catalysed by 5'-nucleotidase: nagD; 5'/3'-nucleotidase: surE; 5'-nucleotidase: UMNK88_282; 5'-deoxynucleotidase: UMNK88_2841; 5'-nucleotidase / UDP-sugar diphosphatase: UMNK88_533.
  Deoxyadenosine => Deoxyinosine. Deoxyadenosine + H2O <=> Deoxyinosine + Ammonia (R02556, EC 3.5.4.4). Catalysed by adenosine deaminase: add.
  Deoxyadenosine <=> Adenine. Deoxyadenosine + Orthophosphate <=> Adenine + 2-Deoxy-D-ribose 1-phosphate (R02557, EC 2.4.2.1). Catalysed by purine-nucleoside phosphorylase: xapA; purine-nucleoside phosphorylase: deoD.

## Modules complete in this genome
  Adenine ribonucleotide biosynthesis, IMP => ADP,ATP (M00049)
  Guanine ribonucleotide biosynthesis, IMP => GDP,GTP (M00050)
  Pyrimidine ribonucleotide biosynthesis, UMP => UDP/UTP,CDP/CTP (M00052)
  Deoxyribonucleotide biosynthesis, ADP/GDP/CDP/UDP => dATP/dGTP/dCTP/dUTP (M00053)
  Pyrimidine deoxyribonucleotide biosynthesis, UDP => dTTP (M00938)
  Guanine ribonucleotide degradation, GMP => Urate (M00959)
  Adenine ribonucleotide degradation, AMP => Urate (M00958)
